Cysteine and methionine metabolism in Bacteroides sp. Phil13
Subsystem of 1929999.0 (lanl/friendlyNets), a genome-scale metabolic model of Bacteroides sp. Phil13. It holds 15 reactions and 20 genes.
The model file names no subsystems; reactions are grouped by the subsystem or pathway that their identifiers have in BiGG, VMH, KEGG or MetaCyc, so a group may be only a fragment of its pathway.

1. acetyl-CoA:L-serine O-acetyltransferase, EC 2.3.1.30
   Acetyl-CoA + L-Serine => CoA + O-Acetyl-L-serine  (cytosol)
   Genes: WP_005779645.1 or WP_122142716.1

2. O3-acetyl-L-serine:hydrogen-sulfide 2-amino-2-carboxyethyltransferase, EC 2.5.1.47, 2.5.1.65
   H2S + O-Acetyl-L-serine => Acetate + L-Cysteine  (cytosol)
   Genes: WP_032531534.1 or WP_122143650.1

3. L-Cysteine:2-oxoglutarate aminotransferase, EC 2.6.1.1, 2.6.1.3
   2-Oxoglutarate + L-Cysteine <=> Mercaptopyruvate + L-Glutamate  (cytosol)
   Genes: WP_122142273.1 or WP_122142731.1 or WP_005823072.1

4. O-Succinyl-L-homoserine succinate-lyase (adding cysteine), EC 2.5.1.48, 4.2.99.9
   L-Cysteine + O-Succinyl-L-homoserine <=> (2R)-2-azaniumyl-4-{[(2R)-2-azaniumyl-2-carboxylatoethyl]sulfanyl}butanoate + Succinate + H+  (cytosol)
   Genes: WP_022012381.1 or WP_122143056.1 or WP_122143130.1

5. Methylthioadenosine methylthioribohydrolase, EC 3.2.2.16, 3.2.2.9
   5-Methylthioadenosine + H2O <=> Adenine + 5-Methylthio-D-ribose  (cytosol)
   Genes: WP_005808116.1 and WP_005808116.1

6. S-Adenosyl-L-homocysteine homocysteinylribohydrolase, EC 3.2.2.9
   H2O + S-Adenosyl-homocysteine <=> S-Ribosylhomocysteine + Adenine  (cytosol)
   Genes: WP_005808116.1

7. O-acetyl-L-homoserine:hydrogen sulfide S-(3-amino-3-carboxypropyl)transferase, EC 2.5.1.49, 4.2.99.10
   H2S + O-Acetyl-L-homoserine => Acetate + Homocysteine  (cytosol)
   Genes: WP_022012381.1 or WP_122143056.1 or WP_122143130.1

8. 5-Methyltetrahydrofolate:L-homocysteine S-methyltransferase, EC 2.1.1.13
   Homocysteine + 5-Methyltetrahydrofolate <=> L-Methionine + Tetrahydrofolate  (cytosol)
   Genes: WP_122141819.1 or WP_122141786.1 or WP_122141760.1 or WP_022011978.1

9. ATP:L-methionine S-adenosyltransferase, EC 2.5.1.6
   L-Methionine + H2O + ATP => Phosphate + PPi + S-Adenosyl-L-methionine + H+  (cytosol)
   Genes: WP_022012690.1

10. S-adenosyl-L-methionine:premithramycin-A3' C-methyltransferase, EC 2.1.1.-
   S-Adenosyl-L-methionine => S-Adenosyl-homocysteine + H+  (cytosol)

11. S-Adenosyl-L-homocysteine hydrolase, EC 3.3.1.1
   H2O + S-Adenosyl-homocysteine <=> Homocysteine + Adenosine  (cytosol)
   Genes: WP_005781763.1

12. L-methionine:oxidized-thioredoxin S-oxidoreductase, EC 1.8.4.13, 1.8.4.14
   H2O + L-Methionine + trdox <=> L-Methionine S-oxide + trdrd  (cytosol)
   Genes: WP_122142545.1 or WP_005776577.1

13. O-acetyl-L-homoserine acetate-lyase (L-homocysteine forming)
   O-Acetyl-L-homoserine + H2S2O3 + trdrd => Acetate + H+ + Sulfite + Homocysteine + trdox  (cytosol)
   Genes: WP_022012381.1 or WP_122143056.1 or WP_122143130.1

14. Succinyl-CoA:L-homoserine O-succinyltransferase, EC 2.3.1.46
   Succinyl-CoA + L-Homoserine => CoA + O-Succinyl-L-homoserine  (cytosol)
   Genes: WP_005810659.1

15. O4-succinyl-L-homoserine:hydrogen sulfide S-(3-amino-3-carboxypropyl)transferase, EC 2.5.1.-, 2.5.1.48
   O-Succinyl-L-homoserine + H2S => Homocysteine + Succinate  (cytosol)
   Genes: WP_022012381.1 or WP_122143056.1 or WP_122143130.1